KBase model GCF_000816345.1: Arginine and proline metabolism
Organism: Campylobacter volucris LMG 24379
12 reactions and 5 genes.
The model file names no subsystems; reactions are grouped by the subsystem or pathway that their identifiers have in BiGG, VMH, KEGG or MetaCyc, so a group may be only a fragment of its pathway.

1. L-glutamate 5-semialdehyde dehydratase (spontaneous)
   L-Glutamate5-semialdehyde <=> H2O + H+ + 1-Pyrroline-5-carboxylate  (cytosol)
   KEGG R03314

2. Proline dehydrogenase, EC 1.5.99.8
   FAD + L-Proline <=> FADH2 + 1-Pyrroline-5-carboxylate  (cytosol)
   Genes: CVOL_RS01770

3. L-Proline:NADP+ 5-oxidoreductase, EC 1.5.1.2
   NADP + L-Proline <=> NADPH + 2 H+ + 1-Pyrroline-5-carboxylate  (cytosol)
   Genes: CVOL_RS04695
   KEGG R01251

4. L-Proline:NAD+ 5-oxidoreductase, EC 1.5.1.2
   NAD + L-Proline <=> NADH + 2 H+ + 1-Pyrroline-5-carboxylate  (cytosol)
   Genes: CVOL_RS04695
   KEGG R01248

5. 4-Guanidinobutanamide amidohydrolase, EC 3.5.1.4
   H2O + 4-Guanidinobutanamide => NH3 + 4-Guanidinobutanoate  (cytosol)
   Genes: CVOL_RS04355
   KEGG R03180

6. L-arginine carboxy-lyase (agmatine-forming), EC 4.1.1.19
   L-Arginine + H+ => CO2 + Agmatine  (cytosol)
   Genes: CVOL_RS03715
   KEGG R00566

7. Agmatine iminohydrolase, EC 3.5.3.12
   H2O + Agmatine => NH3 + N-Carbamoylputrescine  (cytosol)
   Genes: CVOL_RS04365
   KEGG R01416

8. trans-4-Hydroxy-L-proline:(acceptor) oxidoreductase, EC 1.5.-.-
   FAD + trans-4-Hydroxy-L-proline <=> FADH2 + 3-Hydroxy-L-1-pyrroline-5-carboxylate  (cytosol)
   Genes: CVOL_RS01770
   KEGG R03295

9. L-Glutamate 5-semialdehyde:NAD+ oxidoreductase, EC 1.2.1.88, 1.5.1.12
   H2O + NAD + L-Glutamate5-semialdehyde => NADH + L-Glutamate + 2 H+  (cytosol)
   Genes: CVOL_RS01770
   KEGG R00245

10. L-Ornithine:2-oxo-acid aminotransferase, EC 2.6.1.13
   L-Glutamate + L-Glutamate5-semialdehyde => 2-Oxoglutarate + Ornithine  (cytosol)
   KEGG R00667

11. L-ornithine carboxy-lyase (putrescine-forming), EC 4.1.1.17
   Ornithine + H+ => CO2 + Putrescine  (cytosol)
   KEGG R00670

12. Carbamoyl-phosphate:L-ornithine carbamoyltransferase, EC 2.1.3.3
   Ornithine + Carbamoylphosphate => Phosphate + H+ + Citrulline  (cytosol)
   KEGG R01398